Tryptophan metabolism in Francisella tularensis subsp. tularensis str. SCHU S4 substr. NR-28534
Subsystem of 1341656.4 (emmamglass/Bacterial_Pathogens_GENRE_Database), a genome-scale metabolic model of Francisella tularensis subsp. tularensis str. SCHU S4 substr. NR-28534. It holds 7 reactions and 10 genes.
The model file names no subsystems; reactions are grouped by the subsystem or pathway that their identifiers have in BiGG, VMH, KEGG or MetaCyc, so a group may be only a fragment of its pathway.
The model names genes by KEGG entries, such as fph:Fphi_1598. These are probably homologs, not this organism's own genes.

- Indolepyruvate + H+ <-> Indoleacetaldehyde + CO2 in the cytosol. Indolepyruvate Decarboxylase (EC 4.1.1.43, 4.1.1.74), encoded by ftu:FTT_1744c or fph:Fphi_1598.
- H2O + NAD + Indoleacetaldehyde <-> NADH + 2 H+ + Indoleacetate in the cytosol. Indole-3-acetaldehyde:NAD+ oxidoreductase (EC 1.2.1.3), encoded by ftu:FTT_0552.
- 2 3-Hydroxyanthranilate + 4 O2 -> 2 O2- + Cinnavalininate + 2 H2O2 + 2 H+ in the cytosol. Hydorogen-peroxide:hydrogen-peroxide oxidoreductase (EC 1.11.1.21, 1.11.1.6), encoded by ftu:FTT_0721c or ftq:RO31_2026 or ftq:RO31_2027.
- Indole-3-acetamide + H2O -> Indoleacetate + NH3 in the cytosol. Indole Acetamide Hydrolase (EC 3.5.1.4), encoded by lagg:B0E33_10030 or vei:Veis_0353.
- o-Aminomuconate + H2O -> 4-Oxalocrotonate + NH3 in the cytosol. 2-Aminomuconate Aminohydrolase (EC 3.5.99.5), encoded by mmai:sS8_3505.
- 5-Hydroxyindoleacetaldehyde + H2O + NAD <-> 5-Hydroxyindoleacetate + NADH + 2 H+ in the cytosol. 5-Hydroxyindoleacetaldehyde:NAD+ oxidoreductase (EC 1.2.1.3), encoded by ftu:FTT_0552.
- NAD + CoA + 2-Oxoadipate <-> NADH + CO2 + Glutaryl-CoA in the cytosol. 2-Oxoadipate Dehydrogenase Complex (EC 1.2.4.2, 1.8.1.4, 2.3.1.61), encoded by ftu:FTT_0076.